iECB_1328 (pascalaldo/bigg_models_data): Glycolysis / Gluconeogenesis
Organism: an organism or community that the file does not name
22 reactions and 32 genes.
The model file names no subsystems; reactions are grouped by the subsystem or pathway that their identifiers have in BiGG, VMH, KEGG or MetaCyc, so a group may be only a fragment of its pathway.

reaction | equation | compartment | EC | gene rule | PMID
enolase | D-Glycerate 2-phosphate <=> H2O + Phosphoenolpyruvate | cytosol | 4.2.1.11 | ECB_02624 | -
pyruvate kinase | ADP + H+ + Phosphoenolpyruvate => ATP + Pyruvate | cytosol | 2.7.1.40 | ECB_01825 or ECB_01645 | -
pyruvate dehydrogenase | CoA + NAD+ + Pyruvate => Acetyl-CoA + CO2 + NADH | cytosol | 1.2.1, 1.2.1.51, 1.2.4.1 | ECB_00113 and ECB_00114 and ECB_00115 | -
phosphoenolpyruvate synthase | ATP + H2O + Pyruvate => AMP + 2 H+ + Phosphoenolpyruvate + Phosphate | cytosol | 2.7.9.2 | ECB_01671 | -
Glucose-1-phosphatase | D-Glucose 1-phosphate + H2O => D-Glucose + Phosphate | periplasm | 3.1.3.10 | ECB_01005 | -
phosphoglycerate mutase | D-Glycerate 2-phosphate <=> 3-Phospho-D-glycerate | cytosol | 5.4.2.1, 5.4.2.11, 5.4.2.12 | ECB_03470 or ECB_04271 or ECB_00708 | -
phosphoglycerate kinase | 3-Phospho-D-glycerate + ATP <=> 3-Phospho-D-glyceroyl phosphate + ADP | cytosol | 2.7.2.3 | ECB_02757 | -
glyceraldehyde-3-phosphate dehydrogenase | Glyceraldehyde 3-phosphate + NAD+ + Phosphate <=> 3-Phospho-D-glyceroyl phosphate + H+ + NADH | cytosol | 1.2.1.12, 1.2.1.59 | ECB_01748 | -
fructose 6-phosphate aldolase | D-Fructose 6-phosphate <=> Dihydroxyacetone + Glyceraldehyde 3-phosphate | cytosol | 4.1.2 | ECB_00792 or ECB_03832 | -
fructose-bisphosphate aldolase | D-Fructose 1,6-bisphosphate <=> Dihydroxyacetone phosphate + Glyceraldehyde 3-phosphate | cytosol | 4.1.2.13 | ECB_02025 or ECB_01742 or ECB_02756 | -
triose-phosphate isomerase | Dihydroxyacetone phosphate <=> Glyceraldehyde 3-phosphate | cytosol | 5.3.1.1 | ECB_03804 | -
fructose-bisphosphatase | D-Fructose 1,6-bisphosphate + H2O => D-Fructose 6-phosphate + Phosphate | cytosol | 3.1.3.11 | ECB_03810 or ECB_04100 or ECB_02761 | -
phosphofructokinase | ATP + D-Fructose 6-phosphate => ADP + D-Fructose 1,6-bisphosphate + H+ | cytosol | 2.7.1.11 | ECB_03801 or ECB_01692 | -
glucose-6-phosphate isomerase | D-Glucose 6-phosphate <=> D-Fructose 6-phosphate | cytosol | 5.3.1.9 | ECB_03897 | -
glucose-6-phosphate phosphatase | D-Glucose 6-phosphate + H2O => D-Glucose + Phosphate | cytosol | 3.1.3.58, 3.1.3.9 | ECB_00789 | -
hexokinase (D-glucose:ATP) | ATP + D-Glucose => ADP + D-Glucose 6-phosphate + H+ | cytosol | 2.7.1.1, 2.7.1.2 | ECB_02298 | -
1,4-alpha-glucan branching enzyme (glycogen -> bglycogen) | Glycogen => branching glycogen | cytosol | 2.4.1.18 | ECB_03284 | -
glycogen phosphorylase | branching glycogen + Phosphate => D-Glucose 1-phosphate | cytosol | 2.4.1.1 | ECB_03269 | -
glucose-1-phosphate adenylyltransferase | ATP + D-Glucose 1-phosphate + H+ => ADPglucose + Diphosphate | cytosol | 2.7.7.27 | ECB_03282 | -
glycogen synthase (ADPGlc) | ADPglucose => ADP + Glycogen + H+ | cytosol | 2.4.1.21 | ECB_03281 | -
glycogen phosphorylase | Glycogen + Phosphate => D-Glucose 1-phosphate | cytosol | - | ECB_03269 | -
glycogen debranching enzyme (bglycogen -> glycogen) | branching glycogen => Glycogen | cytosol | 2.4.1.18 | ECB_03283 | -